Cardiolipin Biosynthesis CL(18:2(9Z,12Z)/18:0/16:0/20:3(11Z,14Z,17Z)) (SMP0657124)

Organism: Rattus norvegicus
Category: Metabolite Pathway / Metabolic
Propagated by homology from SMP0217223

Description
Cardiolipin (CL) is an important component of the inner mitochondrial membrane where it constitutes about 20% of the total lipid composition. It is essential for the optimal function of numerous enzymes that are involved in mitochondrial energy metabolism (Wikipedia). Cardiolipin biosynthesis occurs mainly in the mitochondria, but there also exists an alternative synthesis route for CDP-diacylglycerol that takes place in the endoplasmic reticulum. This second route may supplement this pathway. All membrane-localized enzymes are coloured dark green in the image. First, dihydroxyacetone phosphate (or glycerone phosphate) from glycolysis is used by the cytosolic enzyme glycerol-3-phosphate dehydrogenase [NAD(+)] to synthesize sn-glycerol 3-phosphate. Second, the mitochondrial outer membrane enzyme glycerol-3-phosphate acyltransferase esterifies an acyl-group to the sn-1 position of sn-glycerol 3-phosphate to form 1-acyl-sn-glycerol 3-phosphate (lysophosphatidic acid or LPA). Third, the enzyme 1-acyl-sn-glycerol-3-phosphate acyltransferase converts LPA into phosphatidic acid (PA or 1,2-diacyl-sn-glycerol 3-phosphate) by esterifying an acyl-group to the sn-2 position of the glycerol backbone. PA is then transferred to the inner mitochondrial membrane to continue cardiolipin synthesis. Fourth, magnesium-dependent phosphatidate cytidylyltransferase catalyzes the conversion of PA into CDP-diacylglycerol. Fifth, CDP-diacylglycerol--glycerol-3-phosphate 3-phosphatidyltransferase synthesizes phosphatidylglycerophosphate (PGP). Sixth, phosphatidylglycerophosphatase and protein-tyrosine phosphatase dephosphorylates PGP to form phosphatidylglycerol (PG). Last, cardiolipin synthase catalyzes the synthesis of cardiolipin by transferring a phosphatidyl group from a second CDP-diacylglycerol to PG. It requires a divalent metal cation cofactor.

References
PMID 15057822, PMID 22673903, PMID 15489334, PMID 15632090